D-Alanine metabolism in Alteromonas macleodii (strain Balearic Sea AD45)
Subsystem of Path2Models BMID000000142323, a genome-scale metabolic model of Alteromonas macleodii (strain Balearic Sea AD45). It holds 3 reactions and 3 genes.
The model assigns no subsystems; reactions are grouped by the KEGG pathway of their KEGG reaction, so a group may be only a fragment of its pathway. Arrows are two-way because the pipeline did not curate directions.

- H(+) + D-alanyl-D-alanine + ADP + phosphate <-> 2 D-alanine zwitterion + ATP in the intracellular. D-alanine:D-alanine ligase (ADP-forming) (EC 6.3.2.4), encoded by AMBAS45_14700.
- pyruvate + D-glutamate <-> D-alanine zwitterion + 2-oxoglutarate in the intracellular. D-Alanine:2-oxoglutarate aminotransferase (EC 2.6.1.21), encoded by AMBAS45_11170.
- D-alanine zwitterion <-> L-alanine zwitterion in the intracellular. alanine racemase (EC 5.1.1.1), encoded by AMBAS45_02450.